# Sulfur cycle - Streptomyces sp. W1SF4
KEGG pathway stws01320
Organism: Streptomyces sp. W1SF4
Projected from a reference pathway through KEGG orthologs, so not all of it need apply to this organism.
Only part of this genome's gene assignments is listed here.
Class: Pathway map

[Reactions]
  Sulfate => Adenylyl sulfate. ATP + Sulfate <=> Diphosphate + Adenylyl sulfate (R00529, EC 2.7.7.4). Catalysed by sulfate adenylyltransferase subunit 2: cysD (D1J60_27980).
